YL45 (AGStecher/OMM12-Resource): flavonoid biosynthesis
Organism: Turicimonas muris
6 reactions and 2 genes.

reaction | equation | compartment | EC | gene rule | PMID
rxn01182_c0: 4-Coumarate:CoA ligase (AMP-forming) | ATP + CoA + 4-Coumarate → PPi + H+ + AMP + 4-Coumaroyl-CoA | cytosol | 6.2.1.12 | QQQ96776_1 | -
rxn01427_c0: Caffeate:CoA ligase (AMP-forming) | ATP + CoA + Caffeate → PPi + H+ + AMP + Caffeoyl-CoA | cytosol | 6.2.1.12 | QQQ96776_1 | -
rxn01571_c0: Ferulate:CoA ligase (AMP-forming) | ATP + CoA + Ferulate → PPi + H+ + AMP + Feruloyl-CoA | cytosol | 6.2.1.12 | QQQ95969_1 or QQQ96776_1 | -
rxn01590_c0: Sinapate:CoA ligase (AMP-forming) | ATP + CoA + Sinapate → PPi + H+ + AMP + Sinapoyl-CoA | cytosol | 6.2.1.12 | QQQ96776_1 | -
rxn01613_c0: trans-Cinnamate:CoA ligase (AMP-forming) | ATP + CoA + (E)-Cinnamate → PPi + H+ + AMP + Cinnamoyl-CoA | cytosol | 6.2.1.12 | QQQ96776_1 | -
rxn04437_c0: 4-coumarate:CoA ligase (AMP-forming) | ATP + CoA + 5-Hydroxyferulate → PPi + AMP + 5-Hydroxyferuloyl-CoA | cytosol | 6.2.1.12 | QQQ96776_1 | -